Aminosugar metabolism in Staphylococcus aureus subsp aureus 21266
Subsystem of AGORA2 Staphylococcus aureus subsp aureus 21266, a genome-scale metabolic model of Staphylococcus aureus subsp aureus 21266, version 2.01. It holds 13 reactions and 16 genes.

1. N-Acetylneuraminate lyase, EC 4.1.3.3
   N-acetylneuraminate → N-acetyl-D-mannosamine + Pyruvate  (cytosol)
   Genes: SA21266_RS16260

2. N-Acetyl-D-Mannosamine Kinase, EC 2.7.1.60
   N-acetyl-D-mannosamine + ATP → N-acetyl-D-mannosamine 6-phosphate(2-) + ADP + H+  (cytosol)
   Genes: SA21266_RS16255

3. N-acetylmannosamine 6-phosphate epimerase, EC 5.1.3.9
   N-acetyl-D-mannosamine 6-phosphate(2-) ⇌ N-acetyl-D-glucosamine 6-phosphate(2-)  (cytosol)
   Genes: SA21266_RS16245

4. N-Acetylglucosamine-6-Phosphate Deacetylase, EC 3.5.1.25
   N-acetyl-D-glucosamine 6-phosphate(2-) + H2O → Acetate + D-Glucosamine 6-phosphate  (cytosol)
   Genes: SA21266_RS14650

5. Glucosamine-6-Phosphate Deaminase, EC 3.5.99.6
   D-Glucosamine 6-phosphate + H2O → D-Fructose 6-phosphate + Ammonium  (cytosol)
   Genes: SA21266_RS13790

6. Glutamine-Fructose-6-Phosphate Transaminase, EC 2.6.1.16
   D-Fructose 6-phosphate + L-glutamine → D-Glucosamine 6-phosphate + L-glutamate  (cytosol)
   Genes: 904747.3.2004.peg

7. UDP-N-acetyl-D-glucosamine 2-epimerase (Hydrolysis), EC 3.2.1.183, 5.1.3.14, 5.1.3.7
   H2O + UDP-N-acetyl-alpha-D-glucosamine(2-) ⇌ N-acetyl-D-mannosamine + H+ + UDP  (cytosol)
   Genes: SA21266_RS03925 or SA21266_RS17070 or SA21266_RS17025

8. UDP-N-Acetylglucosamine Diphosphorylase, EC 2.7.7.23
   N-Acetyl-D-glucosamine 1-phosphate + H+ + UTP → Diphosphate + UDP-N-acetyl-alpha-D-glucosamine(2-)  (cytosol)
   Genes: 904747.3.382_5_4.peg

9. UDP-N-acetylglucosamine 2-epimerase, EC 5.1.3.14
   UDP-N-acetyl-alpha-D-glucosamine(2-) ⇌ UDP-N-acetyl-D-mannosamine  (cytosol)
   Genes: SA21266_RS17070 or SA21266_RS03925 or SA21266_RS17025

10. beta-1,4-N-acetylmannosaminyltransferase, EC 2.4.1.187
   UDP-N-acetyl-D-mannosamine + Undecaprenyl diphospho N-acetyl-glucosamine ⇌ N-Acetyl-beta-D-mannosaminyl-1,4-N-acetyl-D- glucosaminyldiphosphoundecaprenol + H+ + UDP  (cytosol)
   Genes: SA21266_RS04685

11. UDP-N-acetyl-D-mannosamine oxidoreductase, EC 1.1.1.336
   H2O + 2 NAD+ + UDP-N-acetyl-D-mannosamine → 3 H+ + 2 NADH + UDP-N-acetyl-D-mannosaminouronate  (cytosol)
   Genes: SA21266_RS17030

12. UDP-N-Acetylglucosamine 4-Epimerase, EC 5.1.3.7
   UDP-N-acetyl-alpha-D-glucosamine(2-) ⇌ UDP-N-acetyl-D-galactosamine(2-)  (cytosol)
   Genes: SA21266_RS17035 or SA21266_RS06870

13. UDP-N-acetylglucosamine 1-carboxyvinyltransferase (EC 2.5.1.7)
   Phosphoenolpyruvate + UDP-N-acetyl-alpha-D-glucosamine(2-) ⇌ phosphate + UDP-N-acetyl-3-O-(1-carboxyvinyl)-D-glucosamine  (cytosol)
   Genes: SA21266_RS03865 or SA21266_RS03990

Genes: SA21266_RS16260, SA21266_RS14650, SA21266_RS16245, SA21266_RS16255, SA21266_RS13790, 904747.3.2004.peg, SA21266_RS04685, SA21266_RS17030, SA21266_RS17070, SA21266_RS03925, SA21266_RS17025, SA21266_RS17035, SA21266_RS06870, SA21266_RS03865, SA21266_RS03990, 904747.3.382_5_4.peg